pyrimidine ribonucleosides salvage II in Nostoc punctiforme
Subsystem of Nostoc-punctiforme (paromita98/RECONSTRUCTION-OF-GENOME-SCALE-METABOLIC-MODEL), a genome-scale metabolic model of Nostoc punctiforme. It holds 5 reactions and 5 genes.

- H2O + H+ + Cytidine => NH3 + Uridine in the cytosol. Cytidine aminohydrolase (EC 3.5.4.5, 3.5.4.14), no gene assigned. KEGG R01878; MetaNetX MNXR97039.
- H2O + Uridine <=> Uracil + D-Ribose in the cytosol. Uridine ribohydrolase (EC 3.2.2.3), encoded by NC_010628_1_169874_171532 or NC_010628_1_3687745_3689469 or NC_010628_1_676871_678649 or NC_010628_1_7302438_7304213 or NC_010628_1_7405533_7404022. KEGG R01080; MetaNetX MNXR105161.
- H2O + Uridine <=> Uracil + beta-D-Ribofuranose in the cytosol. Uridine ribohydrolase (EC 3.2.2.3), encoded by NC_010628_1_169874_171532 or NC_010628_1_3687745_3689469 or NC_010628_1_676871_678649 or NC_010628_1_7302438_7304213 or NC_010628_1_7405533_7404022.
- H2O + H+ + Deoxycytidine => NH3 + Deoxyuridine in the cytosol. Deoxycytidine aminohydrolase (EC 3.5.4.5, 3.5.4.14), no gene assigned. KEGG R02485; MetaNetX MNXR97207.
- H2O + H+ + 5'-Deoxy-5-fluorocytidine => NH3 + Doxifluridine in the cytosol. 5'-deoxy-5-fluorocytidine aminohydrolase (EC 3.5.4.5, 3.5.4.14), no gene assigned. KEGG R08221; MetaNetX MNXR111785.

Genes: NC_010628_1_169874_171532, NC_010628_1_3687745_3689469, NC_010628_1_676871_678649, NC_010628_1_7302438_7304213, NC_010628_1_7405533_7404022